Organism: Rattus norvegicus
Category: Metabolic

Summary:
A triglyceride (TG, triacylglycerol, TAG, or triacylglyceride) is an ester derived from glycerol and three fatty acids. Triglycerides are the main constituents of body fat in humans and other animals, as well as vegetable fat. They are also present in the blood to enable the bidirectional transference of adipose fat and blood glucose from the liver, and are a major component of human skin oils (Wikipedia). De novo biosynthesis of triglycerides is also known as the phosphatidic acid pathway, and it is mainly associated with the liver and adipose tissue. All membrane-localized enzymes are coloured dark green in the image. First, dihydroxyacetone phosphate (or glycerone phosphate) from glycolysis is used by the cytosolic enzyme glycerol-3-phosphate dehydrogenase [NAD(+)] to synthesize sn-glycerol 3-phosphate. Second, the mitochondrial outer membrane enzyme glycerol-3-phosphate acyltransferase esterifies an acyl-group to the sn-1 position of sn-glycerol 3-phosphate to form 1-acyl-sn-glycerol 3-phosphate (lysophosphatidic acid or LPA). The next three steps are localized to the endoplasmic reticulum membrane. The enzyme 1-acyl-sn-glycerol-3-phosphate acyltransferase converts LPA into phosphatidic acid (1,2-diacyl-sn-glycerol 3-phosphate) by esterifying an acyl-group to the sn-2 position of the glycerol backbone. Next, magnesium-dependent phosphatidate phosphatase catalyzes the conversion of phosphatidic acid into diacylglycerol. Last, the enzyme diacylglycerol O-acyltransferase synthesizes triacylglycerol from diacylglycerol and a fatty acyl-CoA.

Reactions and transport:
1. NADH + Dihydroxyacetone phosphate + Hydrogen Ion => NAD + Glycerol 3-phosphate; catalyst: Glycerol-3-phosphate dehydrogenase [NAD(+)], cytoplasmic (Gpd1l)
2. Isotetracosanoyl-CoA + Glycerol 3-phosphate => Coenzyme A + LPA(i-24:0/0:0); catalyst: Glycerol-3-phosphate acyltransferase 2, mitochondrial (Gpat2)
3. Transport: LPA(i-24:0/0:0) [Mitochondrial Outer Membrane] => LPA(i-24:0/0:0) [Endoplasmic Reticulum Membrane]
4. Tridecanoyl-CoA + LPA(i-24:0/0:0) => Coenzyme A + PA(i-24:0/13:0); catalyst: 1-acylglycerol-3-phosphate O-acyltransferase 1
5. Water + PA(i-24:0/13:0) => Phosphate + DG(i-24:0/13:0/0:0); catalyst: Lipin 2
6. Isopentadecanoyl-CoA + DG(i-24:0/13:0/0:0) => Coenzyme A + TG(i-24:0/13:0/i-15:0); catalyst: Diacylglycerol O-acyltransferase (Dgat1)

Linked pathways:
Glycolysis via Dihydroxyacetone phosphate

Proteins:
Glycerol-3-phosphate dehydrogenase [NAD(+)] (Gpd1l, D3ZAP9); Glycerol-3-phosphate acyltransferase 2, mitochondrial (Gpat2, D3ZI76); 1-acylglycerol-3-phosphate O-acyltransferase 1; Lipin 2; Diacylglycerol O-acyltransferase 1 (Dgat1, Q9ERM3)

Metabolites:
Coenzyme A; DG(i-24:0/13:0/0:0); Dihydroxyacetone phosphate; Glycerol 3-phosphate; Hydrogen Ion; Isopentadecanoyl-CoA; Isotetracosanoyl-CoA; LPA(i-24:0/0:0); NAD; NADH; PA(i-24:0/13:0); Phosphate; TG(i-24:0/13:0/i-15:0); Tridecanoyl-CoA; Water

Pathway: De Novo Triacylglycerol Biosynthesis TG(i-24:0/13:0/i-15:0) (SMP0108020, PW109061)